Lactobacillus rhamnosus strain Lrh32 (Tjmoutinho/Lactobacillus): Streptomycin biosynthesis
Organism: Lacticaseibacillus rhamnosus
8 reactions and 13 genes.
The model file names no subsystems; reactions are grouped by the subsystem or pathway that their identifiers have in BiGG, VMH, KEGG or MetaCyc, so a group may be only a fragment of its pathway.

1. dTTP:alpha-D-glucose-1-phosphate thymidylyltransferase, EC 2.7.7.24
   Glucose-1-phosphate + TTP <=> PPi + dTDPglucose  (cytosol)
   Genes: 47715_._139_._peg_._2225 or 47715_._139_._peg_._2912 or 47715_._139_._peg_._488

2. dTDPglucose 4,6-hydro-lyase, EC 4.2.1.46
   dTDPglucose => H2O + dTDP-4-oxo-6-deoxy-D-glucose  (cytosol)
   Genes: 47715_._139_._peg_._2223 or 47715_._139_._peg_._2910

3. dTDP-4-dehydro-6-deoxy-D-glucose 3,5-epimerase, EC 5.1.3.13
   dTDP-4-oxo-6-deoxy-D-glucose <=> dTDP-4-oxo-L-rhamnose  (cytosol)
   Genes: 47715_._139_._peg_._1410 or 47715_._139_._peg_._2224 or 47715_._139_._peg_._2911

4. dTDP-6-deoxy-L-mannose:NADP+ 4-oxidoreductase, EC 1.1.1.133
   NADP + dTDP-rhamnose <=> NADPH + H+ + dTDP-4-oxo-L-rhamnose  (cytosol)
   Genes: 47715_._139_._peg_._2222 or 47715_._139_._peg_._2222

5. 1D-myo-Inositol 3-phosphate phosphohydrolase, EC 3.1.3.25
   H2O + Inositol 3-phosphate => Phosphate + L-Inositol  (cytosol)
   Genes: 47715_._139_._peg_._853

6. myo-Inositol:NAD+ 2-oxidoreductase, EC 1.1.1.18
   NAD + L-Inositol <=> NADH + H+ + 2-Inosose  (cytosol)
   Genes: 47715_._139_._peg_._1675

7. ATP:streptomycin 6-phosphotransferase, EC 2.7.1.72
   ATP + Streptomycin <=> ADP + Streptomycin 6-phosphate  (cytosol)
   Genes: 47715_._139_._peg_._183

8. ATP:D-glucose 6-phosphotransferase, EC 2.7.1.1, 2.7.1.2
   ATP + D-Glucose <=> ADP + H+ + D-glucose-6-phosphate  (cytosol)
   Genes: 47715_._139_._peg_._1132

Genes: 47715_._139_._peg_._1410, 47715_._139_._peg_._2224, 47715_._139_._peg_._2911, 47715_._139_._peg_._2223, 47715_._139_._peg_._2910, 47715_._139_._peg_._1675, 47715_._139_._peg_._2225, 47715_._139_._peg_._2912, 47715_._139_._peg_._488, 47715_._139_._peg_._853, 47715_._139_._peg_._183, 47715_._139_._peg_._1132, 47715_._139_._peg_._2222